Organism: Bos taurus
Category: Metabolic
Propagated by homology from PW026071

Reactions among these elements:
1. Dihydroxyacetone phosphate + NADH => Glycerol 3-phosphate + NAD; enzyme: Glycerol-3-phosphate dehydrogenase [NAD(+)], cytoplasmic (GPD1)
2. Docosadienoyl-CoA + Glycerol 3-phosphate => Coenzyme A + LysoPA(22:2(13Z,16Z)/0:0); enzyme: Glycerol-3-phosphate acyltransferase (GNPAT)
3. LysoPA(22:2(13Z,16Z)/0:0) + Eicosapentaenoyl-CoA => Coenzyme A + PA(22:2(13Z,16Z)/20:5(5Z,8Z,11Z,14Z,17Z)); enzyme: 1-Acyl-sn-glycerol-3-phosphate acyltransferase
4. PA(22:2(13Z,16Z)/20:5(5Z,8Z,11Z,14Z,17Z)) + Water => DG(22:2(13Z,16Z)/20:5(5Z,8Z,11Z,14Z,17Z)/0:0) + Phosphate; enzyme: Phosphatidate phosphatase
5. DG(22:2(13Z,16Z)/20:5(5Z,8Z,11Z,14Z,17Z)/0:0) + Stearidonoyl-CoA => TG(22:2(13Z,16Z)/20:5(5Z,8Z,11Z,14Z,17Z)/18:4(6Z,9Z,12Z,15Z)) + Coenzyme A; enzyme: Diacylglycerol O-acyltransferase

Proteins:
Glycerol-3-phosphate dehydrogenase [NAD(+)], cytoplasmic (GPD1, Q5EA88)

Metabolites:
Coenzyme A; DG(22:2(13Z,16Z)/20:5(5Z,8Z,11Z,14Z,17Z)/0:0); Dihydroxyacetone phosphate; Docosadienoyl-CoA; Eicosapentaenoyl-CoA; Glycerol 3-phosphate; Hydrogen Ion; LysoPA(22:2(13Z,16Z)/0:0); NAD; NADH; PA(22:2(13Z,16Z)/20:5(5Z,8Z,11Z,14Z,17Z)); Phosphate; Stearidonoyl-CoA; TG(22:2(13Z,16Z)/20:5(5Z,8Z,11Z,14Z,17Z)/18:4(6Z,9Z,12Z,15Z)); Water

Description:
A triglyceride (TG, triacylglycerol, TAG, or triacylglyceride) is an ester derived from glycerol and three fatty acids. Triglycerides are the main constituents of body fat in humans and other animals, as well as vegetable fat. They are also present in the blood to enable the bidirectional transference of adipose fat and blood glucose from the liver, and are a major component of human skin oils. (Wikipedia) De novo biosynthesis of triglycerides is also known as the phosphatidic acid pathway, and it is mainly associated with the liver and adipose tissue. All membrane-localized enzymes are coloured dark green in the image. First, dihydroxyacetone phosphate (or glycerone phosphate) from glycolysis is used by the cytosolic enzyme glycerol-3-phosphate dehydrogenase [NAD(+)] to synthesize sn-glycerol 3-phosphate. Second, the mitochondrial outer membrane enzyme glycerol-3-phosphate acyltransferase esterifies an acyl-group to the sn-1 position of sn-glycerol 3-phosphate to form 1-acyl-sn-glycerol 3-phosphate (lysophosphatidic acid or LPA). The next three steps are localized to the endoplasmic reticulum membrane. The enzyme 1-acyl-sn-glycerol-3-phosphate acyltransferase converts LPA into phosphatidic acid (1,2-diacyl-sn-glycerol 3-phosphate) by esterifying an acyl-group to the sn-2 position of the glycerol backbone. Next, magnesium-dependent phosphatidate phosphatase catalyzes the conversion of phosphatidic acid into diacylglycerol. Last, the enzyme diacylglycerol O-acyltransferase synthesizes triacylglycerol from diacylglycerol and a fatty acyl-CoA.

Pathway: De Novo Triacylglycerol Biosynthesis TG(22:2(13Z,16Z)/20:5(5Z,8Z,11Z,14Z,17Z)/18:4(6Z,9Z,12Z,15Z)) (PW159107)